One subsystem of Generic genome-scale metabolic model of Homo sapiens (saracardoso/Metabolic_Models), a genome-scale metabolic model of Homo sapiens: 170 reactions and 206 genes.

reaction | equation | compartment | EC | gene rule | PMID
Gamma-Glutamyltransferase | H+ + leukotriene C4 → 5-L-gamma-glutamyl + LTD4 | extracellular | 2.3.2.2 | GGT5 or GGT1 or GGTLC2 or GGT7 or GGT2P or GGTLC1 or GGT6 | 6122208
Membrane Dipeptidase | H2O + LTD4 → glycine + leukotriene E4 | extracellular | 3.4.13.19 | DPEP1 or DPEP3 or DPEP2 | 3563417, 6293969
HMR_1088 | CoA + H+ + N-acetyl-LTE4 ⇌ acetyl-CoA + leukotriene E4 | cytosol | 2.3.1.- | ZDHHC6 or HHAT or LPCAT2 or NAT14 or SH3GLB1 or ZDHHC8 or PNPLA3 or NAA10 or PORCN or ZDHHC15 or PLA2G15 or ZDHHC2 or YKT6 or NAT9 or NAA40 or LPCAT3 or NAA50 or NAA60 or LPGAT1 or MBOAT7 or PLAAT2 or NAT10 or ZDHHC4 or ESCO1 or MBOAT2 or NAT8 or LIPT1 or LPCAT1 or ZDHHC7 or ZDHHC5 or ZDHHC1 or ZDHHC12 or ZDHHC3 or ZDHHC19 or NAT16 or ZDHHC16 or ESCO2 or MBOAT1 or LCLAT1 or NAA20 or ZDHHC24 or ZDHHC14 or ZDHHC21 or LPCAT4 or ZDHHC13 or ZDHHC22 or MBOAT4 or ZDHHC20 or DGAT2L6 or ZDHHC23 or SATL1 or ZDHHC17 or ZDHHC9 or ZDHHC11 or GLYATL3 or ZDHHC18 or ZDHHC11B or NAA80 | 9870464, 9755286, 10833489, 9526099
HMR_1087 | H+ + leukotriene E4 → 11-trans-LTE4 | cytosol | - | - | -
HMR_1091 | CoA + H+ + N-acetyl-LTE4 ⇌ acetyl-CoA + leukotriene E4 | nucleus | 2.3.1.- | ZDHHC6 or HHAT or LPCAT2 or NAT14 or SH3GLB1 or ZDHHC8 or PNPLA3 or NAA10 or PORCN or ZDHHC15 or PLA2G15 or ZDHHC2 or YKT6 or NAT9 or NAA40 or LPCAT3 or NAA50 or NAA60 or LPGAT1 or MBOAT7 or PLAAT2 or NAT10 or ZDHHC4 or ESCO1 or MBOAT2 or NAT8 or LIPT1 or LPCAT1 or ZDHHC7 or ZDHHC5 or ZDHHC1 or ZDHHC12 or ZDHHC3 or ZDHHC19 or NAT16 or ZDHHC16 or ESCO2 or MBOAT1 or LCLAT1 or NAA20 or ZDHHC24 or ZDHHC14 or ZDHHC21 or LPCAT4 or ZDHHC13 or ZDHHC22 or MBOAT4 or ZDHHC20 or DGAT2L6 or ZDHHC23 or SATL1 or ZDHHC17 or ZDHHC9 or ZDHHC11 or GLYATL3 or ZDHHC18 or ZDHHC11B or NAA80 | 9870464, 9755286, 10833489, 9526099
HMR_1093 | 5,6-epoxytetraene + H2O + NADP+ ⇌ H+ + leukotriene A4 + NADPH + O2 | cytosol | 1.13.11.31, 1.13.11.34 | ALOX5 or ALOX12 | 10224163, 9870464, 11323741
HMR_1080 | H2O + leukotriene A4 → leukotriene B4 | cytosol | 3.3.2.6, 3.4.11.6 | LTA4H or RNPEP | 6490615, 2995393
HMR_1100 | leukotriene B4 + NAD+ → 12-keto-LTB4 + H+ + NADH | cytosol | 1.1.1.184 | DHRS4 or CBR1 or CBR3 | 9862787, 11368003, 9799565
HMR_1107 | 12-keto-LTB4 + H+ + NADPH + O2 → 12-oxo-20-hydroxy-LTB4 + H2O + NADP+ | cytosol | 1.14.13.30 | CYP4F11 or CYP4F22 or CYP4F2 or CYP4F8 or CYP4F3 | 9799565, 9862787, 11368003
HMR_1109 | 12-oxo-20-hydroxy-LTB4 + H+ + NADPH + O2 → 12-oxo-20-dihydroxy-LTB4 + H2O + NADP+ | cytosol | 1.14.13.30 | CYP4F11 or CYP4F22 or CYP4F2 or CYP4F8 or CYP4F3 | 9799565, 9862787, 11368003
HMR_1111 | 12-oxo-20-dihydroxy-LTB4 + H+ + NADPH + O2 → 12-oxo-20-trihydroxy-LTB4 + H2O + NADP+ | cytosol | 1.14.13.30 | CYP4F11 or CYP4F22 or CYP4F2 or CYP4F8 or CYP4F3 | 9799565, 9862787, 11368003
HMR_1114 | 12-oxo-20-carboxy-LTB4 + H+ + H2O ⇌ 12-oxo-20-trihydroxy-LTB4 | cytosol | - | - | 9799565, 9862787, 11368003
HMR_1113 | 12,20-dioxo-LTB4 + H2O ⇌ 12-oxo-20-dihydroxy-LTB4 | cytosol | - | - | 9799565, 9862787, 11368003
HMR_1119 | 12-keto-LTB4 + GSH ⇌ 12-oxo-c-LTB3 | cytosol | 2.5.1.18 | MGST1 or GSTO2 or GSTP1 or MGST2 or GSTT2 or GSTZ1 or GSTT2B or GSTM1 or GSTM5 or GSTM3 or MGST3 or PTGES or GSTO1 or HPGDS or GSTM4 or GSTA4 or GSTA3 or GSTA5 or GSTK1 or GSTM2 or GSTA1 or GSTA2 | 8244977
HMR_1123 | 10,11-dihydro-12R-hydroxy-LTC4 + NADP+ ⇌ 12-oxo-c-LTB3 + H+ + NADPH | cytosol | 1.1.1.184 | DHRS4 or CBR1 or CBR3 | 8244977
HMR_1228 | 12-keto-LTB4 + H+ + NADH → 10,11-dihydro-12-oxo-LTB4 + NAD+ | cytosol | 1.3.1.- | PTGR1 or HSD17B12 or TECRL | 9862787, 8244977
HMR_1231 | 10,11-dihydro-12-oxo-LTB4 + H+ + NADPH → 10,11-dihydro-LTB4 + NADP+ | cytosol | 1.1.1.184 | DHRS4 or CBR1 or CBR3 | 9862787, 8244977
HMR_1234 | 10,11-dihydro-LTB4 + H+ + NADPH + O2 → 20-OH-10,11-dihydro-LTB4 + H2O + NADP+ | cytosol | 1.14.13.30 | CYP4F11 or CYP4F22 or CYP4F2 or CYP4F8 or CYP4F3 | 9862787, 8244977
HMR_1236 | 20-OH-10,11-dihydro-LTB4 + H+ + NADPH + O2 → 10,11-dihydro-20-dihydroxy-LTB4 + H2O + NADP+ | cytosol | 1.14.13.30 | CYP4F11 or CYP4F22 or CYP4F2 or CYP4F8 or CYP4F3 | 9862787, 8244977
HMR_1238 | 10,11-dihydro-20-dihydroxy-LTB4 + H+ + NADPH + O2 → 10,11-dihydro-20-trihydroxy-LTB4 + H2O + NADP+ | cytosol | 1.14.13.30 | CYP4F11 or CYP4F22 or CYP4F2 or CYP4F8 or CYP4F3 | 9862787, 8244977
HMR_1241 | 10,11-dihydro-20-trihydroxy-LTB4 ⇌ 20-COOH-10,11-dihydro-LTB4 + H+ + H2O | cytosol | - | - | -
HMR_1244 | 20-COOH-10,11-dihydro-LTB4 + NADP+ → 20-COOH-LTB4 + H+ + NADPH | cytosol | 1.1.1.184 | DHRS4 or CBR1 or CBR3 | 9862787, 8847485
HMR_1132 | 20-COOH-LTB4 + 2 H+ + NADH ⇌ 20-oxo-LTB4 + H2O + NAD+ | cytosol | 1.2.1.3 | ALDH3A2 or ALDH2 or ALDH1B1 or ALDH9A1 or ALDH7A1 | 9799565, 9862787, 11368003
Alcohol Dehydrogenase | 20-OH-LTB4 + NAD+ ⇌ 20-oxo-LTB4 + H+ + NADH | cytosol | 1.1.1.1 | ADHFE1 or ADH6 or ADH1A or ADH7 or ADH1B or ADH5 or ADH4 or ADH1C | 9862787, 11368003, 9799565
HMR_1248 | 20-COOH-LTB4 + ATP + CoA ⇌ 20-CoA-20-oxo-LTB4 + AMP + PPi | cytosol | 6.2.1.3 | ACSL4 or ACSBG1 or ACSL3 or ACSBG2 or SLC27A2 or ACSL1 or ACSL6 or ACSL5 or MEIKIN | 9784915
HMR_1263 | 10,11-dihydro-LTB4-CoA + AMP + PPi ⇌ 10,11-dihydro-LTB4 + ATP + CoA | cytosol | 6.2.1.3 | ACSL4 or ACSBG1 or ACSL3 or ACSBG2 or SLC27A2 or ACSL1 or ACSL6 or ACSL5 or MEIKIN | 9784915
HMR_1285 | 10,11-dihydro-12-epi-LTB4 ⇌ 10,11-dihydro-LTB4 | cytosol | - | - | 9862787, 8244977
Carbonyl Reductase (NADPH) | 10,11-dihydro-12-epi-LTB4 + NADP+ ⇌ 10,11-dihydro-12-oxo-LTB4 + H+ + NADPH | cytosol | 1.1.1.184 | DHRS4 or CBR1 or CBR3 | -
Leukotriene-B4 20-Monooxygenase | H+ + leukotriene B4 + NADPH + O2 → 20-OH-LTB4 + H2O + NADP+ | cytosol | 1.14.13.30 | CYP4F11 or CYP4F22 or CYP4F2 or CYP4F8 or CYP4F3 | -
HMR_1137 | 20-OH-LTB4 + H+ + NADPH + O2 → 20-dihydroxy-LTB4 + H2O + NADP+ | cytosol | 1.14.13.30 | CYP4F11 or CYP4F22 or CYP4F2 or CYP4F8 or CYP4F3 | 9799565, 9862787, 11368003
HMR_1139 | 20-dihydroxy-LTB4 + H+ + NADPH + O2 → 20-trihydroxy-LTB4 + H2O + NADP+ | cytosol | 1.14.13.30 | CYP4F11 or CYP4F22 or CYP4F2 or CYP4F8 or CYP4F3 | 9799565, 9862787, 11368003
Leukotriene-C4 Synthase | GSH + leukotriene A4 → leukotriene C4 | cytosol | 4.4.1.20 | LTC4S | 8052639, 7937884
HMR_4796 | H2O + leukotriene C4 → glutamate + LTD4 | cytosol | 2.3.2.2 | GGT5 or GGT1 or GGTLC2 or GGT7 or GGT2P or GGT6 or GGTLC3 | 1968061
HMR_1092 | H2O + leukotriene A4 → 12-epi-LTB4 | cytosol | - | - | -
HMR_1096 | H+ + leukotriene A4 + NADPH + O2 → 5,6-epoxytetraene + H2O + NADP+ | nucleus | 1.13.11.31, 1.13.11.34 | ALOX5 or ALOX12 | 10224163, 9870464, 11323741
HMR_1098 | 13,14-dihydro-15-oxo-lipoxin A4 + NADP+ ⇌ 15-oxo-lipoxin A4 + H+ + NADPH | cytosol | 1.1.1.- | HSD17B14 or HSD3B7 or DHRS2 or HTATIP2 or RDH10 or MDH1B or RDH12 or CBR4 or CTBP1 or RDH13 or BDH2 or HSD11B1L or SDR9C7 or SDR16C5 or HSD11B2 or SDR42E2 or SDR42E1 or WWOX or AKR1C1 or ADH5 or AKR1B10 or HSD17B11 or AKR1C4 or HSD17B8 or AKR1B15 or RDH14 | 10837478
HMR_1097 | 15-oxo-lipoxin A4 + H+ + NADH ⇌ lipoxin A4 + NAD+ | cytosol | 1.1.1.141 | HPGD | -
HMR_1099 | 13,14-dihydro-15-oxo-lipoxin A4 + H+ + NADPH ⇌ 13,14-dihydro-lipoxin A4 + NADP+ | cytosol | 1.1.1.141 | HPGD | -
HMR_1101 | leukotriene B4 + NAD+ → 12-keto-LTB4 + H+ + NADH | mitochondria | 1.1.1.184 | DHRS4 or CBR1 or CBR3 | 9862787, 11368003, 9799565
HMR_1120 | 12-keto-LTB4 + GSH ⇌ 12-oxo-c-LTB3 | mitochondria | 2.5.1.18 | MGST1 or GSTO2 or GSTP1 or MGST2 or GSTT2 or GSTZ1 or GSTT2B or GSTM1 or GSTM5 or GSTM3 or MGST3 or PTGES or GSTO1 or HPGDS or GSTM4 or GSTA4 or GSTA3 or GSTA5 or GSTK1 or GSTM2 or GSTA1 or GSTA2 | 8244977
HMR_1124 | 10,11-dihydro-12R-hydroxy-LTC4 + NADP+ ⇌ 12-oxo-c-LTB3 + H+ + NADPH | mitochondria | 1.1.1.184 | DHRS4 or CBR1 or CBR3 | 8244977
HMR_1229 | 12-keto-LTB4 + H+ + NADH → 10,11-dihydro-12-oxo-LTB4 + NAD+ | mitochondria | 1.3.1.- | PTGR1 or HSD17B12 or TECRL | 9862787, 8244977
HMR_1232 | 10,11-dihydro-12-oxo-LTB4 + H+ + NADPH → 10,11-dihydro-LTB4 + NADP+ | mitochondria | 1.1.1.184 | DHRS4 or CBR1 or CBR3 | 9862787, 8244977
HMR_1264 | 10,11-dihydro-LTB4-CoA + AMP + PPi ⇌ 10,11-dihydro-LTB4 + ATP + CoA | mitochondria | 6.2.1.3 | ACSL4 or ACSBG1 or ACSL3 or ACSBG2 or SLC27A2 or ACSL1 or ACSL6 or ACSL5 or MEIKIN | 9784915
HMR_1281 | 10,11-dihydro-12-epi-LTB4 + NADP+ ⇌ 10,11-dihydro-12-oxo-LTB4 + H+ + NADPH | mitochondria | 1.1.1.184 | DHRS4 or CBR1 or CBR3 | -
Carbonyl Reductase (NADPH) | leukotriene B4 + NADP+ → 12-keto-LTB4 + H+ + NADPH | mitochondria | 1.1.1.184 | DHRS4 or CBR1 or CBR3 | 7929234, 1326548
HMR_1103 | leukotriene B4 + NAD+ → 12-keto-LTB4 + H+ + NADH | endoplasmic reticulum | 1.1.1.184 | DHRS4 or CBR1 or CBR3 | 9862787, 11368003, 9799565
HMR_1108 | 12-keto-LTB4 + H+ + NADPH + O2 → 12-oxo-20-hydroxy-LTB4 + H2O + NADP+ | endoplasmic reticulum | 1.14.13.30 | CYP4F11 or CYP4F22 or CYP4F2 or CYP4F8 or CYP4F3 | 9799565, 9862787, 11368003
HMR_1110 | 12-oxo-20-hydroxy-LTB4 + H+ + NADPH + O2 → 12-oxo-20-dihydroxy-LTB4 + H2O + NADP+ | endoplasmic reticulum | 1.14.13.30 | CYP4F11 or CYP4F22 or CYP4F2 or CYP4F8 or CYP4F3 | 9799565, 9862787, 11368003
HMR_1112 | 12-oxo-20-dihydroxy-LTB4 + H+ + NADPH + O2 → 12-oxo-20-trihydroxy-LTB4 + H2O + NADP+ | endoplasmic reticulum | 1.14.13.30 | CYP4F11 or CYP4F22 or CYP4F2 or CYP4F8 or CYP4F3 | 9799565, 9862787, 11368003
HMR_1115 | 12-oxo-20-carboxy-LTB4 + H+ + H2O ⇌ 12-oxo-20-trihydroxy-LTB4 | endoplasmic reticulum | - | - | 9799565, 9862787, 11368003
HMR_1121 | 12-keto-LTB4 + GSH ⇌ 12-oxo-c-LTB3 | endoplasmic reticulum | 2.5.1.18 | MGST1 or GSTO2 or GSTP1 or MGST2 or GSTT2 or GSTZ1 or GSTT2B or GSTM1 or GSTM5 or GSTM3 or MGST3 or PTGES or GSTO1 or HPGDS or GSTM4 or GSTA4 or GSTA3 or GSTA5 or GSTK1 or GSTM2 or GSTA1 or GSTA2 | 8244977
HMR_1105 | leukotriene B4 + NADP+ → 12-keto-LTB4 + H+ + NADPH | peroxisome | 1.1.1.184 | DHRS4 or CBR1 or CBR3 | 7929234, 1326548
HMR_1122 | 12-keto-LTB4 + GSH ⇌ 12-oxo-c-LTB3 | peroxisome | 2.5.1.18 | MGST1 or GSTO2 or GSTP1 or MGST2 or GSTT2 or GSTZ1 or GSTT2B or GSTM1 or GSTM5 or GSTM3 or MGST3 or PTGES or GSTO1 or HPGDS or GSTM4 or GSTA4 or GSTA3 or GSTA5 or GSTK1 or GSTM2 or GSTA1 or GSTA2 | 8244977
HMR_1125 | 10,11-dihydro-12R-hydroxy-LTC4 + NADP+ ⇌ 12-oxo-c-LTB3 + H+ + NADPH | peroxisome | 1.1.1.184 | DHRS4 or CBR1 or CBR3 | 8244977
HMR_1230 | 12-keto-LTB4 + H+ + NADH → 10,11-dihydro-12-oxo-LTB4 + NAD+ | peroxisome | 1.3.1.- | PTGR1 or HSD17B12 or TECRL | 9862787, 8244977
HMR_1233 | 10,11-dihydro-12-oxo-LTB4 + H+ + NADPH → 10,11-dihydro-LTB4 + NADP+ | peroxisome | 1.1.1.184 | DHRS4 or CBR1 or CBR3 | 9862787, 8244977
HMR_1266 | 10,11-dihydro-LTB4-CoA + AMP + PPi ⇌ 10,11-dihydro-LTB4 + ATP + CoA | peroxisome | 6.2.1.3 | ACSL4 or ACSBG1 or ACSL3 or ACSBG2 or SLC27A2 or ACSL1 or ACSL6 or ACSL5 or MEIKIN | 9784915
HMR_1282 | 10,11-dihydro-12-epi-LTB4 + NADP+ ⇌ 10,11-dihydro-12-oxo-LTB4 + H+ + NADPH | peroxisome | 1.1.1.184 | DHRS4 or CBR1 or CBR3 | -
HMR_1106 | leukotriene B4 + NAD+ → 12-keto-LTB4 + H+ + NADH | peroxisome | 1.1.1.184 | DHRS4 or CBR1 or CBR3 | 9862787, 11368003, 9799565
HMR_1116 | 12-oxo-10,11-dihydro-20-COOH-LTB4 + NADP+ ⇌ 12-oxo-20-carboxy-LTB4 + H+ + NADPH | cytosol | 1.1.1.184 | DHRS4 or CBR1 or CBR3 | 8244977, 9862787
HMR_1117 | 12-oxo-10,11-dihydro-20-COOH-LTB4 + NADP+ ⇌ 12-oxo-20-carboxy-LTB4 + H+ + NADPH | endoplasmic reticulum | 1.1.1.184 | DHRS4 or CBR1 or CBR3 | 8244977, 9862787
Leukotriene-B4 20-Monooxygenase | H+ + leukotriene B4 + NADPH + O2 → 20-OH-LTB4 + H2O + NADP+ | mitochondria | 1.14.13.30 | CYP4F11 or CYP4F22 or CYP4F2 or CYP4F8 or CYP4F3 | -
HMR_1130 | 20-OH-LTB4 + NAD+ ⇌ 20-oxo-LTB4 + H+ + NADH | mitochondria | 1.1.1.1 | ADHFE1 or ADH6 or ADH1A or ADH7 or ADH1B or ADH5 or ADH4 or ADH1C | 9862787, 11368003, 9799565
HMR_1133 | 20-COOH-LTB4 + 2 H+ + NADH ⇌ 20-oxo-LTB4 + H2O + NAD+ | mitochondria | 1.2.1.3 | ALDH3A2 or ALDH2 or ALDH1B1 or ALDH9A1 or ALDH7A1 | 9799565, 9862787, 11368003
HMR_1128 | H+ + leukotriene B4 + NADPH + O2 → 20-OH-LTB4 + H2O + NADP+ | endoplasmic reticulum | 1.14.13.30 | CYP4F11 or CYP4F22 or CYP4F2 or CYP4F8 or CYP4F3 | -
HMR_1131 | 20-OH-LTB4 + NAD+ ⇌ 20-oxo-LTB4 + H+ + NADH | endoplasmic reticulum | 1.1.1.1 | ADHFE1 or ADH6 or ADH1A or ADH7 or ADH1B or ADH5 or ADH4 or ADH1C | 9862787, 11368003, 9799565
HMR_1134 | 20-COOH-LTB4 + 2 H+ + NADH ⇌ 20-oxo-LTB4 + H2O + NAD+ | endoplasmic reticulum | 1.2.1.3 | ALDH3A2 or ALDH2 or ALDH1B1 or ALDH9A1 or ALDH7A1 | 9799565, 9862787, 11368003
HMR_1136 | 20-dihydroxy-LTB4 ⇌ 20-oxo-LTB4 + H2O | endoplasmic reticulum | - | - | 9799565, 9862787, 11368003
HMR_1138 | 20-OH-LTB4 + H+ + NADPH + O2 → 20-dihydroxy-LTB4 + H2O + NADP+ | endoplasmic reticulum | 1.14.13.30 | CYP4F11 or CYP4F22 or CYP4F2 or CYP4F8 or CYP4F3 | 9799565, 9862787, 11368003
HMR_1140 | 20-dihydroxy-LTB4 + H+ + NADPH + O2 → 20-trihydroxy-LTB4 + H2O + NADP+ | endoplasmic reticulum | 1.14.13.30 | CYP4F11 or CYP4F22 or CYP4F2 or CYP4F8 or CYP4F3 | 9799565, 9862787, 11368003
HMR_1142 | 20-COOH-LTB4 + H+ + H2O ⇌ 20-trihydroxy-LTB4 | endoplasmic reticulum | - | - | 9799565, 9862787, 11368003
HMR_1146 | 5-oxo-6-trans-LTB4 + H+ + NADPH ⇌ 6-trans-LTB4 + NADP+ | cytosol | 1.1.1.184 | DHRS4 or CBR1 or CBR3 | 9694844
HMR_1147 | 5-oxo-6-trans-LTB4 + H+ + NADPH ⇌ 6-trans-LTB4 + NADP+ | mitochondria | 1.1.1.184 | DHRS4 or CBR1 or CBR3 | 9694844
HMR_1148 | 5-oxo-6-trans-LTB4 + H+ + NADPH ⇌ 6-trans-LTB4 + NADP+ | peroxisome | 1.1.1.184 | DHRS4 or CBR1 or CBR3 | 9694844
HMR_1149 | 5-oxo-6-trans-LTB4 + H+ + NADPH ⇌ 6,7-dihydro-5-oxo-LTB4 + NADP+ | cytosol | - | CYP3A43 or CYP2D6 or CYP3A5 or CYP2C18 or CYP2E1 or CYP2J2 or CYP19A1 or CYP1B1 or CYP2C9 or CYP2C8 or CYP1A1 or CYP1A2 or CYP4B1 or CYP2U1 or CYP3A4 or CYP3A7 or CYP2S1 or CYP4F11 or CYP4Z1 or CYP4F12 or CYP4X1 or CYP4F8 or CYP2B6 or CYP2F1 or CYP2A13 or CYP2A7 or CYP2A6 or CYP3A7-CYP3A51P | -
HMR_1153 | 6,7-dihydro-5-oxo-LTB4 + H+ + NADPH ⇌ 6,7-dihydro-LTB4 + NADP+ | cytosol | 1.14.14.1 | CYP3A43 or CYP2D6 or CYP3A5 or CYP2C18 or CYP2E1 or CYP2J2 or CYP19A1 or CYP1B1 or CYP2C9 or CYP2C8 or CYP1A1 or CYP1A2 or CYP4B1 or CYP2U1 or CYP3A4 or CYP3A7 or CYP2C19 or CYP2S1 or CYP4F11 or CYP4Z1 or CYP4F12 or CYP4X1 or CYP4F8 or CYP2B6 or CYP2F1 or CYP2A13 or CYP2A7 or CYP2A6 or CYP3A7-CYP3A51P | 9694844
HMR_1157 | 5-oxo-12(R)-hydroxy-eicosa-(8E,10E,14Z)-trienoyl-CoA + AMP + PPi ⇌ 6,7-dihydro-5-oxo-LTB4 + ATP + CoA | cytosol | 6.2.1.3 | ACSL4 or ACSBG1 or ACSL3 or ACSBG2 or SLC27A2 or ACSL1 or ACSL6 or ACSL5 or MEIKIN | 9784915
HMR_1150 | 5-oxo-6-trans-LTB4 + H+ + NADPH ⇌ 6,7-dihydro-5-oxo-LTB4 + NADP+ | mitochondria | - | CYP3A43 or CYP2D6 or CYP3A5 or CYP2C18 or CYP2E1 or CYP2J2 or CYP19A1 or CYP1B1 or CYP2C9 or CYP2C8 or CYP1A1 or CYP1A2 or CYP4B1 or CYP2U1 or CYP3A4 or CYP3A7 or CYP2S1 or CYP4F11 or CYP4Z1 or CYP4F12 or CYP4X1 or CYP4F8 or CYP2B6 or CYP2F1 or CYP2A13 or CYP2A7 or CYP2A6 or CYP3A7-CYP3A51P | -
HMR_1154 | 6,7-dihydro-5-oxo-LTB4 + H+ + NADPH ⇌ 6,7-dihydro-LTB4 + NADP+ | mitochondria | 1.14.14.1 | CYP3A43 or CYP2D6 or CYP3A5 or CYP2C18 or CYP2E1 or CYP2J2 or CYP19A1 or CYP1B1 or CYP2C9 or CYP2C8 or CYP1A1 or CYP1A2 or CYP4B1 or CYP2U1 or CYP3A4 or CYP3A7 or CYP2C19 or CYP2S1 or CYP4F11 or CYP4Z1 or CYP4F12 or CYP4X1 or CYP4F8 or CYP2B6 or CYP2F1 or CYP2A13 or CYP2A7 or CYP2A6 or CYP3A7-CYP3A51P | 9694844
HMR_1158 | 5-oxo-12(R)-hydroxy-eicosa-(8E,10E,14Z)-trienoyl-CoA + AMP + PPi ⇌ 6,7-dihydro-5-oxo-LTB4 + ATP + CoA | mitochondria | 6.2.1.3 | ACSL4 or ACSBG1 or ACSL3 or ACSBG2 or SLC27A2 or ACSL1 or ACSL6 or ACSL5 or MEIKIN | 9784915
HMR_1151 | 5-oxo-6-trans-LTB4 + H+ + NADPH ⇌ 6,7-dihydro-5-oxo-LTB4 + NADP+ | endoplasmic reticulum | - | CYP3A43 or CYP2D6 or CYP3A5 or CYP2C18 or CYP2E1 or CYP2J2 or CYP19A1 or CYP1B1 or CYP2C9 or CYP2C8 or CYP1A1 or CYP1A2 or CYP4B1 or CYP2U1 or CYP3A4 or CYP3A7 or CYP2S1 or CYP4F11 or CYP4Z1 or CYP4F12 or CYP4X1 or CYP4F8 or CYP2B6 or CYP2F1 or CYP2A13 or CYP2A7 or CYP2A6 or CYP3A7-CYP3A51P | -
HMR_1155 | 6,7-dihydro-5-oxo-LTB4 + H+ + NADPH ⇌ 6,7-dihydro-LTB4 + NADP+ | endoplasmic reticulum | 1.14.14.1 | CYP3A43 or CYP2D6 or CYP3A5 or CYP2C18 or CYP2E1 or CYP2J2 or CYP19A1 or CYP1B1 or CYP2C9 or CYP2C8 or CYP1A1 or CYP1A2 or CYP4B1 or CYP2U1 or CYP3A4 or CYP3A7 or CYP2C19 or CYP2S1 or CYP4F11 or CYP4Z1 or CYP4F12 or CYP4X1 or CYP4F8 or CYP2B6 or CYP2F1 or CYP2A13 or CYP2A7 or CYP2A6 or CYP3A7-CYP3A51P | 9694844
HMR_1159 | 5-oxo-12(R)-hydroxy-eicosa-(8E,10E,14Z)-trienoyl-CoA + AMP + PPi ⇌ 6,7-dihydro-5-oxo-LTB4 + ATP + CoA | endoplasmic reticulum | 6.2.1.3 | ACSL4 or ACSBG1 or ACSL3 or ACSBG2 or SLC27A2 or ACSL1 or ACSL6 or ACSL5 or MEIKIN | 9784915
HMR_1152 | 5-oxo-6-trans-LTB4 + H+ + NADPH ⇌ 6,7-dihydro-5-oxo-LTB4 + NADP+ | peroxisome | - | CYP3A43 or CYP2D6 or CYP3A5 or CYP2C18 or CYP2E1 or CYP2J2 or CYP19A1 or CYP1B1 or CYP2C9 or CYP2C8 or CYP1A1 or CYP1A2 or CYP4B1 or CYP2U1 or CYP3A4 or CYP3A7 or CYP2S1 or CYP4F11 or CYP4Z1 or CYP4F12 or CYP4X1 or CYP4F8 or CYP2B6 or CYP2F1 or CYP2A13 or CYP2A7 or CYP2A6 or CYP3A7-CYP3A51P | -
HMR_1156 | 6,7-dihydro-5-oxo-LTB4 + H+ + NADPH ⇌ 6,7-dihydro-LTB4 + NADP+ | peroxisome | 1.14.14.1 | CYP3A43 or CYP2D6 or CYP3A5 or CYP2C18 or CYP2E1 or CYP2J2 or CYP19A1 or CYP1B1 or CYP2C9 or CYP2C8 or CYP1A1 or CYP1A2 or CYP4B1 or CYP2U1 or CYP3A4 or CYP3A7 or CYP2C19 or CYP2S1 or CYP4F11 or CYP4Z1 or CYP4F12 or CYP4X1 or CYP4F8 or CYP2B6 or CYP2F1 or CYP2A13 or CYP2A7 or CYP2A6 or CYP3A7-CYP3A51P | 9694844
HMR_1160 | 5-oxo-12(R)-hydroxy-eicosa-(8E,10E,14Z)-trienoyl-CoA + AMP + PPi ⇌ 6,7-dihydro-5-oxo-LTB4 + ATP + CoA | peroxisome | 6.2.1.3 | ACSL4 or ACSBG1 or ACSL3 or ACSBG2 or SLC27A2 or ACSL1 or ACSL6 or ACSL5 or MEIKIN | 9784915
HMR_1161 | 5-oxo-12(R)-hydroxy-eicosa-(8E,10E,14Z)-trienoyl-CoA + O2 → 5-oxo-12(R)-hydroxy-eicosa-(2E,8E,10E,14Z)-tetraenoyl-CoA + H2O2 | mitochondria | 1.3.3.6 | ACOX3 or ACOX1 | 7649996
HMR_1163 | 5-oxo-12(R)-hydroxy-eicosa-(2E,8E,10E,14Z)-tetraenoyl-CoA + H2O → 3(S),12(R)-dihydroxy-5-oxo-eicosa-(8E,10E,14Z)-trienoyl-CoA | mitochondria | 4.2.1.17 | HADHA and EHHADH and ECHS1 | 7649996
HMR_1165 | 3(S),12(R)-dihydroxy-5-oxo-eicosa-(8E,10E,14Z)-trienoyl-CoA + NAD+ → 3,5-dioxo-12(R)-hydroxy-eicosa-(8E,10E,14Z)-trienoyl-CoA + H+ + NADH | mitochondria | 1.1.1.35, 1.1.1.211 | HSD17B10 and HADHA and HADH | 7649996
HMR_1167 | 3,5-dioxo-12(R)-hydroxy-eicosa-(8E,10E,14Z)-trienoyl-CoA + CoA → 3-oxo-10(R)-hydroxy-octadeca-(6E,8E,12Z)-trienoyl-CoA + acetyl-CoA | mitochondria | 2.3.1.16, 1.1.1.211 | HADHA and HADHB and ACAA2 | 7649996
HMR_1170 | 3-oxo-10(R)-hydroxy-octadeca-(6E,8E,12Z)-trienoyl-CoA + H2O → 3-oxo-10(R)-hydroxy-octadeca-(6E,8E,12Z)-trienoate + CoA + H+ | mitochondria | 3.1.2.2 | ACOT7 or ACOT2 or BAAT or ACOT4 or ACOT1 or ACOT6 | 11673457
HMR_1162 | 5-oxo-12(R)-hydroxy-eicosa-(8E,10E,14Z)-trienoyl-CoA + O2 → 5-oxo-12(R)-hydroxy-eicosa-(2E,8E,10E,14Z)-tetraenoyl-CoA + H2O2 | peroxisome | 1.3.3.6 | ACOX3 or ACOX1 | 7649996
HMR_1164 | 5-oxo-12(R)-hydroxy-eicosa-(2E,8E,10E,14Z)-tetraenoyl-CoA + H2O → 3(S),12(R)-dihydroxy-5-oxo-eicosa-(8E,10E,14Z)-trienoyl-CoA | peroxisome | 4.2.1.17 | HADHA and EHHADH and ECI1 and ECI2 | 7649996
HMR_1166 | 3(S),12(R)-dihydroxy-5-oxo-eicosa-(8E,10E,14Z)-trienoyl-CoA + NAD+ → 3,5-dioxo-12(R)-hydroxy-eicosa-(8E,10E,14Z)-trienoyl-CoA + H+ + NADH | peroxisome | 1.1.1.35, 1.1.1.211 | ACAA1 and EHHADH and HSD17B4 | 7649996
HMR_1168 | 3,5-dioxo-12(R)-hydroxy-eicosa-(8E,10E,14Z)-trienoyl-CoA + CoA → 3-oxo-10(R)-hydroxy-octadeca-(6E,8E,12Z)-trienoyl-CoA + acetyl-CoA | peroxisome | 2.3.1.16 | ACAA1 and MYO5B | 7649996
HMR_1171 | 3-oxo-10(R)-hydroxy-octadeca-(6E,8E,12Z)-trienoyl-CoA + H2O → 3-oxo-10(R)-hydroxy-octadeca-(6E,8E,12Z)-trienoate + CoA + H+ | peroxisome | 3.1.2.2 | ACOT7 or ACOT2 or BAAT or ACOT4 or ACOT1 or ACOT6 | 11673457
HMR_1186 | 5-oxo-(6E)-12-epi-LTB4 ⇌ 5-oxo-12-HETE | cytosol | - | - | 1326548, 7929234
HMR_1190 | 5-oxo-(6E)-12-epi-LTB4 + H+ + NADPH ⇌ 6-trans-12-epi-LTB4 + NADP+ | cytosol | 1.1.1.184 | DHRS4 or CBR1 or CBR3 | 9694844
HMR_1191 | 5-oxo-(6E)-12-epi-LTB4 + H+ + NADPH ⇌ 6-trans-12-epi-LTB4 + NADP+ | mitochondria | 1.1.1.184 | DHRS4 or CBR1 or CBR3 | 9694844
HMR_1192 | 5-oxo-(6E)-12-epi-LTB4 + H+ + NADPH ⇌ 6-trans-12-epi-LTB4 + NADP+ | peroxisome | 1.1.1.184 | DHRS4 or CBR1 or CBR3 | 9694844
HMR_1193 | 5-oxo-(6E)-12-epi-LTB4 + H+ + NADPH ⇌ 6,7-dihydro-5-oxo-12-epi-LTB4 + NADP+ | cytosol | 1.14.14.1 | CYP3A43 or CYP2D6 or CYP3A5 or CYP2C18 or CYP2E1 or CYP2J2 or CYP19A1 or CYP1B1 or CYP2C9 or CYP2C8 or CYP1A1 or CYP1A2 or CYP4B1 or CYP2U1 or CYP3A4 or CYP3A7 or CYP2C19 or CYP2S1 or CYP4F11 or CYP4Z1 or CYP4F12 or CYP4X1 or CYP4F8 or CYP2B6 or CYP2F1 or CYP2A13 or CYP2A7 or CYP2A6 or CYP3A7-CYP3A51P | 9694844
HMR_1197 | 6,7-dihydro-12-epi-LTB4 + NADP+ ⇌ 6,7-dihydro-5-oxo-12-epi-LTB4 + H+ + NADPH | cytosol | - | - | -
HMR_1200 | 5-oxo-12(S)-hydroxy-eicosa-(8E,10E,14Z)-trienoyl-CoA + AMP + PPi ⇌ 6,7-dihydro-5-oxo-12-epi-LTB4 + ATP + CoA | cytosol | 6.2.1.3 | ACSL4 or ACSBG1 or ACSL3 or ACSBG2 or SLC27A2 or ACSL1 or ACSL6 or ACSL5 or MEIKIN | 9784915
HMR_1194 | 5-oxo-(6E)-12-epi-LTB4 + H+ + NADPH ⇌ 6,7-dihydro-5-oxo-12-epi-LTB4 + NADP+ | mitochondria | 1.14.14.1 | CYP3A43 or CYP2D6 or CYP3A5 or CYP2C18 or CYP2E1 or CYP2J2 or CYP19A1 or CYP1B1 or CYP2C9 or CYP2C8 or CYP1A1 or CYP1A2 or CYP4B1 or CYP2U1 or CYP3A4 or CYP3A7 or CYP2C19 or CYP2S1 or CYP4F11 or CYP4Z1 or CYP4F12 or CYP4X1 or CYP4F8 or CYP2B6 or CYP2F1 or CYP2A13 or CYP2A7 or CYP2A6 or CYP3A7-CYP3A51P | 9694844
HMR_1198 | 6,7-dihydro-12-epi-LTB4 + NADP+ ⇌ 6,7-dihydro-5-oxo-12-epi-LTB4 + H+ + NADPH | mitochondria | - | - | -
HMR_1201 | 5-oxo-12(S)-hydroxy-eicosa-(8E,10E,14Z)-trienoyl-CoA + AMP + PPi ⇌ 6,7-dihydro-5-oxo-12-epi-LTB4 + ATP + CoA | mitochondria | 6.2.1.3 | ACSL4 or ACSBG1 or ACSL3 or ACSBG2 or SLC27A2 or ACSL1 or ACSL6 or ACSL5 or MEIKIN | 9784915
HMR_1195 | 5-oxo-(6E)-12-epi-LTB4 + H+ + NADPH ⇌ 6,7-dihydro-5-oxo-12-epi-LTB4 + NADP+ | endoplasmic reticulum | 1.14.14.1 | CYP3A43 or CYP2D6 or CYP3A5 or CYP2C18 or CYP2E1 or CYP2J2 or CYP19A1 or CYP1B1 or CYP2C9 or CYP2C8 or CYP1A1 or CYP1A2 or CYP4B1 or CYP2U1 or CYP3A4 or CYP3A7 or CYP2C19 or CYP2S1 or CYP4F11 or CYP4Z1 or CYP4F12 or CYP4X1 or CYP4F8 or CYP2B6 or CYP2F1 or CYP2A13 or CYP2A7 or CYP2A6 or CYP3A7-CYP3A51P | 9694844
HMR_1202 | 5-oxo-12(S)-hydroxy-eicosa-(8E,10E,14Z)-trienoyl-CoA + AMP + PPi ⇌ 6,7-dihydro-5-oxo-12-epi-LTB4 + ATP + CoA | endoplasmic reticulum | 6.2.1.3 | ACSL4 or ACSBG1 or ACSL3 or ACSBG2 or SLC27A2 or ACSL1 or ACSL6 or ACSL5 or MEIKIN | 9784915
HMR_1196 | 5-oxo-(6E)-12-epi-LTB4 + H+ + NADPH ⇌ 6,7-dihydro-5-oxo-12-epi-LTB4 + NADP+ | peroxisome | 1.14.14.1 | CYP3A43 or CYP2D6 or CYP3A5 or CYP2C18 or CYP2E1 or CYP2J2 or CYP19A1 or CYP1B1 or CYP2C9 or CYP2C8 or CYP1A1 or CYP1A2 or CYP4B1 or CYP2U1 or CYP3A4 or CYP3A7 or CYP2C19 or CYP2S1 or CYP4F11 or CYP4Z1 or CYP4F12 or CYP4X1 or CYP4F8 or CYP2B6 or CYP2F1 or CYP2A13 or CYP2A7 or CYP2A6 or CYP3A7-CYP3A51P | 9694844
HMR_1199 | 6,7-dihydro-12-epi-LTB4 + NADP+ ⇌ 6,7-dihydro-5-oxo-12-epi-LTB4 + H+ + NADPH | peroxisome | - | - | -
HMR_1203 | 5-oxo-12(S)-hydroxy-eicosa-(8E,10E,14Z)-trienoyl-CoA + AMP + PPi ⇌ 6,7-dihydro-5-oxo-12-epi-LTB4 + ATP + CoA | peroxisome | 6.2.1.3 | ACSL4 or ACSBG1 or ACSL3 or ACSBG2 or SLC27A2 or ACSL1 or ACSL6 or ACSL5 or MEIKIN | 9784915
HMR_1204 | 5-oxo-12(S)-hydroxy-eicosa-(8E,10E,14Z)-trienoyl-CoA + O2 → 5-oxo-12(S)-hydroxy-eicosa-(2E,8E,10E,14Z)-tetraenoyl-CoA + H2O2 | mitochondria | 1.3.3.6 | ACOX3 or ACOX1 | 7649996
HMR_1206 | 5-oxo-12(S)-hydroxy-eicosa-(2E,8E,10E,14Z)-tetraenoyl-CoA + H2O → 3(S),12(S)-dihydroxy-5-oxo-eicosa-(8E,10E,14Z)-trienoyl-CoA | mitochondria | 4.2.1.17 | HADHA and EHHADH and ECHS1 | 7649996
HMR_1208 | 3(S),12(S)-dihydroxy-5-oxo-eicosa-(8E,10E,14Z)-trienoyl-CoA + NAD+ → 3,5-dioxo-12(S)-hydroxy-eicosa-(8E,10E,14Z)-trienoyl-CoA + H+ + NADH | mitochondria | 1.1.1.35, 1.1.1.211 | HSD17B10 and HADHA and HADH | 7649996
HMR_1210 | 3,5-dioxo-12(S)-hydroxy-eicosa-(8E,10E,14Z)-trienoyl-CoA + CoA → 3-oxo-10(S)-hydroxy-octadeca-(6E,8E,12Z)-trienoyl-CoA + acetyl-CoA | mitochondria | 2.3.1.16, 1.1.1.211 | HADHA and HADHB and ACAA2 | 7649996
HMR_1212 | 3-oxo-10(S)-hydroxy-octadeca-(6E,8E,12Z)-trienoyl-CoA + H2O → 3-oxo-10(S)-hydroxy-octadeca-(6E,8E,12Z)-trienoate + CoA + H+ | mitochondria | 3.1.2.2 | ACOT7 or ACOT2 or BAAT or ACOT4 or ACOT1 or ACOT6 | 11673457
HMR_1205 | 5-oxo-12(S)-hydroxy-eicosa-(8E,10E,14Z)-trienoyl-CoA + O2 → 5-oxo-12(S)-hydroxy-eicosa-(2E,8E,10E,14Z)-tetraenoyl-CoA + H2O2 | peroxisome | 1.3.3.6 | ACOX3 or ACOX1 | 7649996
HMR_1207 | 5-oxo-12(S)-hydroxy-eicosa-(2E,8E,10E,14Z)-tetraenoyl-CoA + H2O → 3(S),12(S)-dihydroxy-5-oxo-eicosa-(8E,10E,14Z)-trienoyl-CoA | peroxisome | 4.2.1.17 | HADHA and EHHADH and ECI1 and ECI2 | 7649996
HMR_1209 | 3(S),12(S)-dihydroxy-5-oxo-eicosa-(8E,10E,14Z)-trienoyl-CoA + NAD+ → 3,5-dioxo-12(S)-hydroxy-eicosa-(8E,10E,14Z)-trienoyl-CoA + H+ + NADH | peroxisome | 1.1.1.35, 1.1.1.211 | ACAA1 and EHHADH and HSD17B4 | 7649996
HMR_1211 | 3,5-dioxo-12(S)-hydroxy-eicosa-(8E,10E,14Z)-trienoyl-CoA + CoA → 3-oxo-10(S)-hydroxy-octadeca-(6E,8E,12Z)-trienoyl-CoA + acetyl-CoA | peroxisome | 2.3.1.16 | ACAA1 and MYO5B | 7649996
HMR_1213 | 3-oxo-10(S)-hydroxy-octadeca-(6E,8E,12Z)-trienoyl-CoA + H2O → 3-oxo-10(S)-hydroxy-octadeca-(6E,8E,12Z)-trienoate + CoA + H+ | peroxisome | 3.1.2.2 | ACOT7 or ACOT2 or BAAT or ACOT4 or ACOT1 or ACOT6 | 11673457
HMR_1245 | 20-COOH-10,11-dihydro-LTB4 + NADP+ → 20-COOH-LTB4 + H+ + NADPH | mitochondria | 1.1.1.184 | DHRS4 or CBR1 or CBR3 | 9862787, 8847485
HMR_1247 | 20-COOH-LTB4 + CoA + FAD + H2O + NAD+ → 18-COOH-LTB4 + acetyl-CoA + FADH2 + H+ + NADH | mitochondria | - | - | -
HMR_1249 | 20-COOH-LTB4 + ATP + CoA ⇌ 20-CoA-20-oxo-LTB4 + AMP + PPi | mitochondria | 6.2.1.3 | ACSL4 or ACSBG1 or ACSL3 or ACSBG2 or SLC27A2 or ACSL1 or ACSL6 or ACSL5 or MEIKIN | 9784915
HMR_1253 | 20-CoA-20-oxo-LTB4 + O2 → (18E)-20-oxo-20-CoA-LTB4 + H2O2 | mitochondria | 1.3.3.6 | ACOX3 or ACOX1 | 12054595
HMR_1255 | (18E)-20-oxo-20-CoA-LTB4 + H2O → 20-CoA-20-oxo-18r-hydroxy-LTB4 | mitochondria | 4.2.1.17 | HADHA and EHHADH and ECHS1 | 12054595
HMR_1257 | 20-CoA-20-oxo-18r-hydroxy-LTB4 + NAD+ → 18,20-dioxo-20-CoA-LTB4 + H+ + NADH | mitochondria | 1.1.1.35, 1.1.1.211 | HSD17B10 and HADHA and HADH | 12054595
HMR_1259 | 18,20-dioxo-20-CoA-LTB4 + CoA → 18-CoA-18-oxo-dinor-LTB4 + acetyl-CoA | mitochondria | 2.3.1.16, 1.1.1.211 | HADHA and HADHB and ACAA2 | 12054595
HMR_1261 | 18-CoA-18-oxo-dinor-LTB4 + H2O → CoA + H+ + omega-carboxy-trinor-LTB4 | mitochondria | 3.1.2.2 | ACOT7 or ACOT2 or BAAT or ACOT4 or ACOT1 or ACOT6 | 11673457
HMR_1246 | 20-COOH-10,11-dihydro-LTB4 + NADP+ → 20-COOH-LTB4 + H+ + NADPH | peroxisome | 1.1.1.184 | DHRS4 or CBR1 or CBR3 | 9862787, 8847485
HMR_1251 | 20-COOH-LTB4 + ATP + CoA ⇌ 20-CoA-20-oxo-LTB4 + AMP + PPi | peroxisome | 6.2.1.3 | ACSL4 or ACSBG1 or ACSL3 or ACSBG2 or SLC27A2 or ACSL1 or ACSL6 or ACSL5 or MEIKIN | 9784915
HMR_1254 | 20-CoA-20-oxo-LTB4 + O2 → (18E)-20-oxo-20-CoA-LTB4 + H2O2 | peroxisome | 1.3.3.6 | ACOX3 or ACOX1 | 12054595
HMR_1256 | (18E)-20-oxo-20-CoA-LTB4 + H2O → 20-CoA-20-oxo-18r-hydroxy-LTB4 | peroxisome | 4.2.1.17 | HADHA and EHHADH and ECI1 and ECI2 | 12054595
HMR_1258 | 20-CoA-20-oxo-18r-hydroxy-LTB4 + NAD+ → 18,20-dioxo-20-CoA-LTB4 + H+ + NADH | peroxisome | 1.1.1.35, 1.1.1.211 | ACAA1 and EHHADH and HSD17B4 | 12054595
HMR_1260 | 18,20-dioxo-20-CoA-LTB4 + CoA → 18-CoA-18-oxo-dinor-LTB4 + acetyl-CoA | peroxisome | 2.3.1.16 | ACAA1 and MYO5B | 12054595
HMR_1262 | 18-CoA-18-oxo-dinor-LTB4 + H2O → CoA + H+ + omega-carboxy-trinor-LTB4 | peroxisome | 3.1.2.2 | ACOT7 or ACOT2 or BAAT or ACOT4 or ACOT1 or ACOT6 | 11673457
HMR_1250 | 20-COOH-LTB4 + ATP + CoA ⇌ 20-CoA-20-oxo-LTB4 + AMP + PPi | endoplasmic reticulum | 6.2.1.3 | ACSL4 or ACSBG1 or ACSL3 or ACSBG2 or SLC27A2 or ACSL1 or ACSL6 or ACSL5 or MEIKIN | 9784915
HMR_1265 | 10,11-dihydro-LTB4-CoA + AMP + PPi ⇌ 10,11-dihydro-LTB4 + ATP + CoA | endoplasmic reticulum | 6.2.1.3 | ACSL4 or ACSBG1 or ACSL3 or ACSBG2 or SLC27A2 or ACSL1 or ACSL6 or ACSL5 or MEIKIN | 9784915
HMR_1235 | 10,11-dihydro-LTB4 + H+ + NADPH + O2 → 20-OH-10,11-dihydro-LTB4 + H2O + NADP+ | endoplasmic reticulum | 1.14.13.30 | CYP4F11 or CYP4F22 or CYP4F2 or CYP4F8 or CYP4F3 | 9862787, 8244977
HMR_1237 | 20-OH-10,11-dihydro-LTB4 + H+ + NADPH + O2 → 10,11-dihydro-20-dihydroxy-LTB4 + H2O + NADP+ | endoplasmic reticulum | 1.14.13.30 | CYP4F11 or CYP4F22 or CYP4F2 or CYP4F8 or CYP4F3 | 9862787, 8244977
HMR_1239 | 10,11-dihydro-20-dihydroxy-LTB4 + H+ + NADPH + O2 → 10,11-dihydro-20-trihydroxy-LTB4 + H2O + NADP+ | endoplasmic reticulum | 1.14.13.30 | CYP4F11 or CYP4F22 or CYP4F2 or CYP4F8 or CYP4F3 | 9862787, 8244977
HMR_1270 | 10,11-dihydro-LTB4-CoA + O2 → 5(S),12(R)-dihydroxy-eicosa-2,8-trans-6,14-cis-tetraenoyl-CoA + H2O2 | mitochondria | 1.3.3.6 | ACOX3 or ACOX1 | 11368003, 9862787
HMR_1272 | 5(S),12(R)-dihydroxy-eicosa-2,8-trans-6,14-cis-tetraenoyl-CoA + H2O → 3(S),5(S),12(R)-trihydroxy-eicosa-8-trans-6,14-cis-trienoyl-CoA | mitochondria | 4.2.1.17 | HADHA and EHHADH and ECHS1 | 11368003, 9862787
HMR_1274 | 3(S),5(S),12(R)-trihydroxy-eicosa-8-trans-6,14-cis-trienoyl-CoA + NAD+ → 3-oxo-5(S),12(R)-dihydroxy-eicosa-8-trans-6,14-cis-trienoyl-CoA + H+ + NADH | mitochondria | 1.1.1.35, 1.1.1.211 | HSD17B10 and HADHA and HADH | 11368003, 9862787
HMR_1276 | 3-oxo-5(S),12(R)-dihydroxy-eicosa-8-trans-6,14-cis-trienoyl-CoA + CoA → 3(S),10(R)-OH-octadeca-6-trans-4,12-cis-trienoyl-CoA + acetyl-CoA | mitochondria | 2.3.1.16, 1.1.1.211 | HADHA and HADHB and ACAA2 | 9862787, 11368003
HMR_1278 | 3(S),10(R)-OH-octadeca-6-trans-4,12-cis-trienoyl-CoA + H2O → 3(S),10(R)-OH-octadeca-6-trans-4,12-cis-trienoate + CoA + H+ | mitochondria | 3.1.2.2 | ACOT7 or ACOT2 or BAAT or ACOT4 or ACOT1 or ACOT6 | 11673457
HMR_1271 | 10,11-dihydro-LTB4-CoA + O2 → 5(S),12(R)-dihydroxy-eicosa-2,8-trans-6,14-cis-tetraenoyl-CoA + H2O2 | peroxisome | 1.3.3.6 | ACOX3 or ACOX1 | 11368003, 9862787
HMR_1273 | 5(S),12(R)-dihydroxy-eicosa-2,8-trans-6,14-cis-tetraenoyl-CoA + H2O → 3(S),5(S),12(R)-trihydroxy-eicosa-8-trans-6,14-cis-trienoyl-CoA | peroxisome | 4.2.1.17 | HADHA and EHHADH and ECI1 and ECI2 | 11368003, 9862787
HMR_1275 | 3(S),5(S),12(R)-trihydroxy-eicosa-8-trans-6,14-cis-trienoyl-CoA + NAD+ → 3-oxo-5(S),12(R)-dihydroxy-eicosa-8-trans-6,14-cis-trienoyl-CoA + H+ + NADH | peroxisome | 1.1.1.35, 1.1.1.211 | ACAA1 and EHHADH and HSD17B4 | 11368003, 9862787
HMR_1277 | 3-oxo-5(S),12(R)-dihydroxy-eicosa-8-trans-6,14-cis-trienoyl-CoA + CoA → 3(S),10(R)-OH-octadeca-6-trans-4,12-cis-trienoyl-CoA + acetyl-CoA | peroxisome | 2.3.1.16 | ACAA1 and MYO5B | 9862787, 11368003
HMR_1279 | 3(S),10(R)-OH-octadeca-6-trans-4,12-cis-trienoyl-CoA + H2O → 3(S),10(R)-OH-octadeca-6-trans-4,12-cis-trienoate + CoA + H+ | peroxisome | 3.1.2.2 | ACOT7 or ACOT2 or BAAT or ACOT4 or ACOT1 or ACOT6 | 11673457
HMR_1287 | H+ + leukotriene E4 + NADPH + O2 → 20-hydroxy-LTE4 + H2O + NADP+ | peroxisome | 1.14.13.34 | - | 12054595
HMR_1288 | 20-hydroxy-LTE4 + NAD+ → 20-oxo-LTE4 + H+ + NADH | peroxisome | 1.1.1.1 | ADHFE1 or ADH6 or ADH1A or ADH7 or ADH1B or ADH5 or ADH4 or ADH1C | 12054595
HMR_1289 | 20-oxo-LTE4 + H2O + NAD+ → 20-COOH-LTE4 + 2 H+ + NADH | peroxisome | 1.2.1.3 | ALDH3A2 or ALDH2 or ALDH1B1 or ALDH9A1 or ALDH7A1 | 12054595
HMR_1290 | 20-COOH-LTE4-CoA + AMP + PPi ⇌ 20-COOH-LTE4 + ATP + CoA | peroxisome | 6.2.1.3 | ACSL4 or ACSBG1 or ACSL3 or ACSBG2 or SLC27A2 or ACSL1 or ACSL6 or ACSL5 or MEIKIN | 9784915
HMR_1291 | 20-COOH-LTE4-CoA + O2 → (18E)-20-oxo-20-CoA-LTE4 + H2O2 | peroxisome | 1.3.3.6 | ACOX3 or ACOX1 | 12054595
HMR_1292 | (18E)-20-oxo-20-CoA-LTE4 + H2O → 18(R)-hydroxy-20-oxo-20-CoA-LTE4 | peroxisome | 4.2.1.17 | HADHA and EHHADH and ECI1 and ECI2 | 12054595
HMR_1293 | 18(R)-hydroxy-20-oxo-20-CoA-LTE4 + NAD+ → 20-COOH-18-oxo-LTE4-CoA + H+ + NADH | peroxisome | 1.1.1.35, 1.1.1.211 | ACAA1 and EHHADH and HSD17B4 | 12054595, 12054595
HMR_1294 | 20-COOH-18-oxo-LTE4-CoA + CoA → acetyl-CoA + omega-COOH-dinor-LTE4-CoA | peroxisome | 2.3.1.16 | ACAA1 and MYO5B | 12054595
HMR_1295 | 18-COOH-LTE4 + CoA + H+ ⇌ H2O + omega-COOH-dinor-LTE4-CoA | peroxisome | 3.1.2.2 | ACOT7 or ACOT2 or BAAT or ACOT4 or ACOT1 or ACOT6 | 11673457
HMR_1296 | O2 + omega-COOH-dinor-LTE4-CoA → 18-COOH-(16E)-dinor-LTE5-CoA + H2O2 | peroxisome | 1.3.3.6 | ACAA1 or ACOX3 or ACOX1 or ACOX2 | 12054595
HMR_1297 | 18-COOH-(15E)-dinor-LTE4-CoA + NADP+ ⇌ 18-COOH-(16E)-dinor-LTE5-CoA + H+ + NADPH | peroxisome | 1.3.1.34 | DECR1 or DECR2 | 12054595
HMR_1298 | 16e-18-oxo-18-CoA-dinor-LTE4 ⇌ 18-COOH-(15E)-dinor-LTE4-CoA | peroxisome | 5.3.3.8 | HADHA and EHHADH and ECI1 and ECI2 | 12054595
HMR_1299 | 16e-18-oxo-18-CoA-dinor-LTE4 + H2O → 16(S)-hydroxy-18-oxo-18-CoA-LTE4 | peroxisome | 4.2.1.17 | HADHA and EHHADH and ECI1 and ECI2 | 12054595
HMR_1300 | 16(S)-hydroxy-18-oxo-18-CoA-LTE4 + NAD+ → 16,18-oxo-18-CoA-dinor-LTE4 + H+ + NADH | peroxisome | 1.1.1.35, 1.1.1.211 | ACAA1 and EHHADH and HSD17B4 | 12054595, 12054595
HMR_1301 | 16e-18-oxo-18-CoA-dinor-LTE4 + CoA + H2O → acetyl-CoA + 5 H+ + omega-COOH-tetranor-LTE3-CoA | peroxisome | 2.3.1.16 | ACAA1 and MYO5B | -
HMR_1302 | H+ + H2O + omega-COOH-tetranor-LTE3-CoA → CoA + omega-COOH-tetranor-LTE3 | peroxisome | 3.1.2.27, 2.3.1.65 | ACOT8 or BAAT | -
HMR_1303 | 3 H+ + O2 + omega-COOH-tetranor-LTE3-CoA → (13E)-tetranor-16-oxo-16-CoA-LTE4 + H2O2 | peroxisome | 1.3.3.6 | ACOX3 or ACOX1 | -
HMR_1304 | (13E)-tetranor-16-oxo-16-CoA-LTE4 + H2O → (13E)-tetranor-16-carboxy-LTE4 + CoA + H+ | peroxisome | 3.1.2.2 | ACOT7 or ACOT2 or BAAT or ACOT4 or ACOT1 or ACOT6 | 11673457

Genes: LTA4H, RNPEP, LTC4S, GGT5, GGT1, GGTLC2, GGT7, GGT2P, GGTLC1, GGT6, DPEP1, DPEP3, DPEP2, ZDHHC6, HHAT, LPCAT2, NAT14, SH3GLB1, ZDHHC8, PNPLA3, NAA10, PORCN, ZDHHC15, PLA2G15, ZDHHC2, YKT6, NAT9, NAA40, LPCAT3, NAA50, NAA60, LPGAT1, MBOAT7, PLAAT2, NAT10, ZDHHC4, ESCO1, MBOAT2, NAT8, LIPT1, LPCAT1, ZDHHC7, ZDHHC5, ZDHHC1, ZDHHC12, ZDHHC3, ZDHHC19, NAT16, ZDHHC16, ESCO2, MBOAT1, LCLAT1, NAA20, ZDHHC24, ZDHHC14, ZDHHC21, LPCAT4, ZDHHC13, ZDHHC22, MBOAT4, ZDHHC20, DGAT2L6, ZDHHC23, SATL1, ZDHHC17, ZDHHC9, ZDHHC11, GLYATL3, ZDHHC18, ZDHHC11B, NAA80, ALOX5, ALOX12, HPGD, HSD17B14, HSD3B7, DHRS2, HTATIP2, RDH10, MDH1B, RDH12, CBR4, CTBP1, RDH13, BDH2, HSD11B1L, SDR9C7, SDR16C5, HSD11B2, SDR42E2, SDR42E1, WWOX, AKR1C1, ADH5, AKR1B10, HSD17B11, AKR1C4, HSD17B8, AKR1B15, RDH14, DHRS4, CBR1, CBR3, CYP4F11, CYP4F22, CYP4F2, CYP4F8, CYP4F3, MGST1, GSTO2, GSTP1, MGST2, GSTT2, GSTZ1, GSTT2B, GSTM1, GSTM5, GSTM3, MGST3, PTGES, GSTO1, HPGDS, GSTM4, GSTA4, GSTA3, GSTA5, GSTK1, GSTM2, GSTA1, GSTA2, ADHFE1, ADH6, ADH1A, ADH7, ADH1B, ADH4, ADH1C, ALDH3A2, ALDH2, ALDH1B1, ALDH9A1, ALDH7A1, CYP3A43, CYP2D6, CYP3A5, CYP2C18, CYP2E1, CYP2J2, CYP19A1, CYP1B1, CYP2C9, CYP2C8, CYP1A1, CYP1A2, CYP4B1, CYP2U1, CYP3A4, CYP3A7, CYP2S1, CYP4Z1, CYP4F12, CYP4X1, CYP2B6, CYP2F1, CYP2A13, CYP2A7, CYP2A6, CYP3A7-CYP3A51P, CYP2C19, ACSL4, ACSBG1, ACSL3, ACSBG2, SLC27A2, ACSL1, ACSL6, ACSL5, MEIKIN, ACOX3, ACOX1, HADHA, EHHADH, ECHS1, ECI1, ECI2, HSD17B10, HADH, ACAA1, HSD17B4, HADHB, ACAA2, MYO5B, ACOT7, ACOT2, BAAT, ACOT4, ACOT1, ACOT6, PTGR1, HSD17B12, TECRL, ACOX2, DECR1, DECR2, ACOT8, GGTLC3

Subsystem: Leukotriene metabolism